A KEGG organism pathway
Organism: Bdellovibrio bacteriovorus 109J (Prokaryotes > Bacteria > Bdellovibrionota > Bdellovibrio)
The steps and any description are KEGG's general ones. This genome's genes are matched to them by orthology.

[Interactions and regulation (reference wiring, genes placed by orthology)]
  EP01_17215 [cheA]/EP01_08270 [cheA]/EP01_02515 [cheA] activates EP01_12540 [cheY] group (EP01_12540 [cheY], EP01_08285 [cheY], EP01_05230 [cheY], EP01_02350 [cheY]) and EP01_17225 [cheB]/EP01_02505 [cheB] by phosphorylation.
  EP01_17225 [cheB]/EP01_02505 [cheB] activates and inhibits EP01_09230 [mcp] group (EP01_09230 [mcp], EP01_00770 [mcp], EP01_01250 [mcp], EP01_01260 [mcp], EP01_10280 [mcp], EP01_15470 [mcp], EP01_16700 [mcp], EP01_08670 [mcp]) by demethylation.
  EP01_09230 [mcp] group activates the complex of EP01_17220 [cheW]/EP01_02520 [cheW]/EP01_10265 [cheW] + EP01_17215 [cheA]/EP01_08270 [cheA]/EP01_02515 [cheA].
  EP01_12540 [cheY] group acts indirectly on the complex of EP01_01865 [fliN] + EP01_01870 [fliM] + EP01_02210 [fliG]/EP01_00415 [fliG].
  The complex of EP01_01865 [fliN] + EP01_01870 [fliM] + EP01_02210 [fliG]/EP01_00415 [fliG] acts indirectly on the complex of EP01_12720 [motA]/EP01_00445 [motA]/EP01_01525 [motA] + EP01_12725 [motB]/EP01_00440 [motB]/EP01_01520 [motB].
  EP01_10270 [cheD] activates EP01_09230 [mcp] group.
  EP01_02510 [cheR]/EP01_10275 [cheR] activates and inhibits EP01_09230 [mcp] group by methylation.
  EP01_05225 [cheX] inhibits EP01_12540 [cheY] group by dephosphorylation.
  EP01_01865 [fliN] inhibits EP01_12540 [cheY] group by dephosphorylation.
  D-Ribose activates EP01_09730 [rbsB]/EP01_06400 [rbsB]/EP01_16805 [rbsB].

[Genes]
  EP01_09230: chemotaxis protein [K03406]
  EP01_00770: chemotaxis protein [K03406]
  EP01_01250: chemotaxis protein [K03406]
  EP01_01260: chemotaxis protein [K03406]
  EP01_10280: chemotaxis protein [K03406]
  EP01_15470: chemotaxis protein [K03406]
  EP01_16700: chemotaxis protein [K03406]
  EP01_08670: chemotaxis protein [K03406]
  EP01_09730: ABC transporter substrate-binding protein [K10439]
  EP01_06400: sugar ABC transporter substrate-binding protein [K10439]
  EP01_16805: sugar ABC transporter substrate-binding protein [K10439]
  EP01_17215: histidine kinase [K03407; EC 2.7.13.3]
  EP01_08270: histidine kinase [K03407; EC 2.7.13.3]
  EP01_02515: chemotaxis protein [K03407; EC 2.7.13.3]
  EP01_17220: chemotaxis protein [K03408]
  EP01_02520: response regulator [K03408]
  EP01_10265: hypothetical protein [K03408]
  EP01_12540: chemotaxis protein [K03413]
  EP01_08285: chemotaxis protein CheY [K03413]
  EP01_05230: histidine kinase [K03413]
  EP01_02350: chemotaxis protein [K03413]
  EP01_05225: chemotaxis protein CheX [K03409]
  EP01_17225: chemotaxis protein CheB [K03412; EC 3.1.1.61, 3.5.1.44]
  EP01_02505: chemotaxis protein [K03412; EC 3.1.1.61, 3.5.1.44]
  EP01_10270: chemotaxis protein CheD [K03411; EC 3.5.1.44]
  EP01_02510: chemotaxis protein [K00575; EC 2.1.1.80]
  EP01_10275: chemotaxis protein [K00575; EC 2.1.1.80]
  EP01_02210: flagellar motor switch protein [K02410]
  EP01_00415: hypothetical protein [K02410]
  EP01_01870: flagellar motor switch protein FliM [K02416]
  EP01_01865: flagellar motor switch protein FliN [K02417]
  EP01_12720: flagellar motor protein MotA [K02556]
  EP01_00445: motility protein A [K02556]
  EP01_01525: flagellar motor protein MotA [K02556]
  EP01_12725: chemotaxis protein MotB [K02557]
  EP01_00440: flagellar motor protein MotB [K02557]
  EP01_01520: chemotaxis protein MotB [K02557]

The pathway described above: Bacterial chemotaxis - Bdellovibrio bacteriovorus 109J
KEGG pathway bbac02030
Class: Cellular Processes > Cell motility
